One subsystem of tarmod3 (hongzhonglu/AlphaGEM), a genome-scale metabolic model of Saccharomyces cerevisiae S288C: 4 reactions and 3 genes.

1. aldehyde dehydrogenase (3-aminopropanal, NAD), EC 1.2.1.3
   3-aminopropanal + H2O + NAD → beta-alanine + 2 H+ + NADH  (cytosol)
   Genes: Q9P7K9 or O59808 or Q9URW9
   Evidence: PMID 12586697
   KEGG R00904; MetaNetX MNXR95748

2. beta-alanine:2-oxoglutarate aminotransferase, EC 2.6.1.19, 2.6.1.55
   2-oxoglutarate + beta-alanine ⇌ L-glutamate + 3-oxopropanoate  (cytosol)
   KEGG R00908; MetaNetX MNXR95862
   Note: metabolites observed in metabolomics data (PR #156)

3. 3-Oxopropanoate:NAD+ oxidoreductase (decarboxylating, CoA-acetylating), EC 1.2.1.-, 1.2.1.18, 1.2.1.27
   CoA + NAD + 3-oxopropanoate → acetyl-CoA + CO2 + NADH  (cytosol)
   KEGG R00705; MetaNetX MNXR101665
   Note: metabolites observed in metabolomics data (PR #156)

4. 3-Oxopropanoate:NADP+ oxidoreductase (decarboxylating, CoA-acetylating), EC 1.2.1.-, 1.2.1.18
   CoA + NADP(+) + 3-oxopropanoate → acetyl-CoA + CO2 + NADPH  (cytosol)
   KEGG R00706; MetaNetX MNXR106650
   Note: metabolites observed in metabolomics data (PR #156)

Subsystem: Beta-alanine metabolism